Fatty acid degradation - Labrenzia sp. PHM005
KEGG pathway labp00071
Organism: Labrenzia sp. PHM005 (Prokaryotes > Bacteria > Alphaproteobacteria > Labrenzia)
The steps and any description are KEGG's general ones. This genome's genes are matched to them by orthology.
Class: Metabolism > Lipid metabolism

[beta-Oxidation (module M00087, complete in this genome)]
1) Palmitoyl-CoA => trans-Hexadec-2-enoyl-CoA. Palmitoyl-CoA + FAD <=> trans-Hexadec-2-enoyl-CoA + FADH2 (R01279, EC 1.3.8.7, 1.3.8.8). Catalysed by acyl-CoA dehydrogenase: FJ695_02575, FJ695_02845, FJ695_03030, FJ695_03405, FJ695_10745, FJ695_24455, FJ695_24895, FJ695_24960; long-chain-acyl-CoA dehydrogenase: FJ695_25035.
2) trans-Hexadec-2-enoyl-CoA <=> (S)-3-Hydroxyhexadecanoyl-CoA. (S)-3-Hydroxyhexadecanoyl-CoA <=> trans-Hexadec-2-enoyl-CoA + H2O (R04738, EC 4.2.1.17). Catalysed by enoyl-CoA hydratase: FJ695_02305; 3-hydroxyacyl-CoA dehydrogenase / enoyl-CoA hydratase / 3-hydroxybutyryl-CoA epimerase: FJ695_24745.
3) (S)-3-Hydroxyhexadecanoyl-CoA <=> 3-Oxopalmitoyl-CoA. (S)-3-Hydroxyhexadecanoyl-CoA + NAD+ <=> 3-Oxopalmitoyl-CoA + NADH + H+ (R04737, EC 1.1.1.35). Catalysed by 3-hydroxyacyl-CoA dehydrogenase / enoyl-CoA hydratase / 3-hydroxybutyryl-CoA epimerase: FJ695_24745; 3-hydroxyacyl-CoA dehydrogenase: FJ695_02560, FJ695_21870.
4) 3-Oxopalmitoyl-CoA <=> Tetradecanoyl-CoA + Acetyl-CoA. Reaction R03991. No gene is listed for this step.
5) Tetradecanoyl-CoA => trans-Tetradec-2-enoyl-CoA. Tetradecanoyl-CoA + FAD <=> trans-Tetradec-2-enoyl-CoA + FADH2 (R03990, EC 1.3.8.7, 1.3.8.8). Catalysed by acyl-CoA dehydrogenase: FJ695_02575, FJ695_02845, FJ695_03030, FJ695_03405, FJ695_10745, FJ695_24455, FJ695_24895, FJ695_24960; long-chain-acyl-CoA dehydrogenase: FJ695_25035.
6) trans-Tetradec-2-enoyl-CoA <=> (S)-3-Hydroxytetradecanoyl-CoA. (S)-3-Hydroxytetradecanoyl-CoA <=> trans-Tetradec-2-enoyl-CoA + H2O (R04740, EC 4.2.1.17). Catalysed by enoyl-CoA hydratase: FJ695_02305; 3-hydroxyacyl-CoA dehydrogenase / enoyl-CoA hydratase / 3-hydroxybutyryl-CoA epimerase: FJ695_24745.
7) (S)-3-Hydroxytetradecanoyl-CoA <=> 3-Oxotetradecanoyl-CoA. (S)-3-Hydroxytetradecanoyl-CoA + NAD+ <=> 3-Oxotetradecanoyl-CoA + NADH (R04739, EC 1.1.1.35). Catalysed by 3-hydroxyacyl-CoA dehydrogenase / enoyl-CoA hydratase / 3-hydroxybutyryl-CoA epimerase: FJ695_24745; 3-hydroxyacyl-CoA dehydrogenase: FJ695_02560, FJ695_21870.
8) 3-Oxotetradecanoyl-CoA <=> Lauroyl-CoA + Acetyl-CoA. Reaction R03858. No gene is listed for this step.
9) Lauroyl-CoA => 2-trans-Dodecenoyl-CoA. Lauroyl-CoA + FAD <=> 2-trans-Dodecenoyl-CoA + FADH2 (R03857, EC 1.3.8.7, 1.3.8.8). Catalysed by acyl-CoA dehydrogenase: FJ695_02575, FJ695_02845, FJ695_03030, FJ695_03405, FJ695_10745, FJ695_24455, FJ695_24895, FJ695_24960; long-chain-acyl-CoA dehydrogenase: FJ695_25035.
10) 2-trans-Dodecenoyl-CoA <=> (S)-3-Hydroxydodecanoyl-CoA. (S)-3-Hydroxydodecanoyl-CoA <=> 2-trans-Dodecenoyl-CoA + H2O (R04170, EC 4.2.1.17). Catalysed by enoyl-CoA hydratase: FJ695_02305; 3-hydroxyacyl-CoA dehydrogenase / enoyl-CoA hydratase / 3-hydroxybutyryl-CoA epimerase: FJ695_24745.
11) (S)-3-Hydroxydodecanoyl-CoA <=> 3-Oxododecanoyl-CoA. (S)-3-Hydroxydodecanoyl-CoA + NAD+ <=> 3-Oxododecanoyl-CoA + NADH + H+ (R04741, EC 1.1.1.35). Catalysed by 3-hydroxyacyl-CoA dehydrogenase / enoyl-CoA hydratase / 3-hydroxybutyryl-CoA epimerase: FJ695_24745; 3-hydroxyacyl-CoA dehydrogenase: FJ695_02560, FJ695_21870.
12) 3-Oxododecanoyl-CoA <=> Decanoyl-CoA + Acetyl-CoA. Reaction R04742. No gene is listed for this step.
13) Decanoyl-CoA => trans-Dec-2-enoyl-CoA. Decanoyl-CoA + FAD <=> trans-Dec-2-enoyl-CoA + FADH2 (R04754, EC 1.3.8.7, 1.3.8.8). Catalysed by acyl-CoA dehydrogenase: FJ695_02575, FJ695_02845, FJ695_03030, FJ695_03405, FJ695_10745, FJ695_24455, FJ695_24895, FJ695_24960; long-chain-acyl-CoA dehydrogenase: FJ695_25035.
14) trans-Dec-2-enoyl-CoA <=> (S)-Hydroxydecanoyl-CoA. (S)-Hydroxydecanoyl-CoA <=> trans-Dec-2-enoyl-CoA + H2O (R04744, EC 4.2.1.17). Catalysed by enoyl-CoA hydratase: FJ695_02305; 3-hydroxyacyl-CoA dehydrogenase / enoyl-CoA hydratase / 3-hydroxybutyryl-CoA epimerase: FJ695_24745.
15) (S)-Hydroxydecanoyl-CoA <=> 3-Oxodecanoyl-CoA. (S)-Hydroxydecanoyl-CoA + NAD+ <=> 3-Oxodecanoyl-CoA + NADH + H+ (R04743, EC 1.1.1.35). Catalysed by 3-hydroxyacyl-CoA dehydrogenase: FJ695_02560, FJ695_21870.
16) 3-Oxodecanoyl-CoA <=> Octanoyl-CoA + Acetyl-CoA. Reaction R03778. No gene is listed for this step.
17) Octanoyl-CoA => trans-Oct-2-enoyl-CoA. Octanoyl-CoA + FAD <=> trans-Oct-2-enoyl-CoA + FADH2 (R03777, EC 1.3.8.7, 1.3.8.8). Catalysed by acyl-CoA dehydrogenase: FJ695_02575, FJ695_02845, FJ695_03030, FJ695_03405, FJ695_10745, FJ695_24455, FJ695_24895, FJ695_24960; long-chain-acyl-CoA dehydrogenase: FJ695_25035.
18) trans-Oct-2-enoyl-CoA <=> (S)-3-Hydroxyoctanoyl-CoA. (S)-3-Hydroxyoctanoyl-CoA <=> trans-Oct-2-enoyl-CoA + H2O (R04746, EC 4.2.1.17). Catalysed by enoyl-CoA hydratase: FJ695_02305; 3-hydroxyacyl-CoA dehydrogenase / enoyl-CoA hydratase / 3-hydroxybutyryl-CoA epimerase: FJ695_24745.
19) (S)-3-Hydroxyoctanoyl-CoA <=> 3-Oxooctanoyl-CoA. (S)-3-Hydroxyoctanoyl-CoA + NAD+ <=> 3-Oxooctanoyl-CoA + NADH + H+ (R04745, EC 1.1.1.35). Catalysed by 3-hydroxyacyl-CoA dehydrogenase / enoyl-CoA hydratase / 3-hydroxybutyryl-CoA epimerase: FJ695_24745; 3-hydroxyacyl-CoA dehydrogenase: FJ695_02560, FJ695_21870.
20) 3-Oxooctanoyl-CoA <=> Hexanoyl-CoA + Acetyl-CoA. Reaction R04747. No gene is listed for this step.
21) Hexanoyl-CoA => trans-Hex-2-enoyl-CoA. Hexanoyl-CoA + FAD <=> trans-Hex-2-enoyl-CoA + FADH2 (R04751, EC 1.3.8.7, 1.3.8.8). Catalysed by acyl-CoA dehydrogenase: FJ695_02575, FJ695_02845, FJ695_03030, FJ695_03405, FJ695_10745, FJ695_24455, FJ695_24895, FJ695_24960; long-chain-acyl-CoA dehydrogenase: FJ695_25035.
22) trans-Hex-2-enoyl-CoA <=> (S)-Hydroxyhexanoyl-CoA. (S)-Hydroxyhexanoyl-CoA <=> trans-Hex-2-enoyl-CoA + H2O (R04749, EC 4.2.1.17). Catalysed by enoyl-CoA hydratase: FJ695_02305; 3-hydroxyacyl-CoA dehydrogenase / enoyl-CoA hydratase / 3-hydroxybutyryl-CoA epimerase: FJ695_24745.
23) (S)-Hydroxyhexanoyl-CoA <=> 3-Oxohexanoyl-CoA. (S)-Hydroxyhexanoyl-CoA + NAD+ <=> 3-Oxohexanoyl-CoA + NADH + H+ (R04748, EC 1.1.1.35). Catalysed by 3-hydroxyacyl-CoA dehydrogenase / enoyl-CoA hydratase / 3-hydroxybutyryl-CoA epimerase: FJ695_24745; 3-hydroxyacyl-CoA dehydrogenase: FJ695_02560, FJ695_21870.
24) 3-Oxohexanoyl-CoA <=> Butanoyl-CoA + Acetyl-CoA. Acetyl-CoA + Butanoyl-CoA <=> CoA + 3-Oxohexanoyl-CoA (R01177, EC 2.3.1.9). Catalysed by acetyl-CoA C-acetyltransferase: FJ695_27330, FJ695_03490, FJ695_03690, FJ695_05410, FJ695_15615, FJ695_17835, FJ695_21865, FJ695_24740, FJ695_24900.
25) Butanoyl-CoA => Crotonoyl-CoA. Butanoyl-CoA + FAD <=> FADH2 + Crotonoyl-CoA (R01175, EC 1.3.8.7). Catalysed by acyl-CoA dehydrogenase: FJ695_02575, FJ695_02845, FJ695_03030, FJ695_03405, FJ695_10745, FJ695_24455, FJ695_24895, FJ695_24960.
26) Crotonoyl-CoA <=> (S)-3-Hydroxybutanoyl-CoA. (S)-3-Hydroxybutanoyl-CoA <=> Crotonoyl-CoA + H2O (R03026, EC 4.2.1.17). Catalysed by enoyl-CoA hydratase: FJ695_02305; 3-hydroxyacyl-CoA dehydrogenase / enoyl-CoA hydratase / 3-hydroxybutyryl-CoA epimerase: FJ695_24745.
27) (S)-3-Hydroxybutanoyl-CoA <=> Acetoacetyl-CoA. (S)-3-Hydroxybutanoyl-CoA + NAD+ <=> Acetoacetyl-CoA + NADH + H+ (R01975, EC 1.1.1.35). Catalysed by 3-hydroxyacyl-CoA dehydrogenase / enoyl-CoA hydratase / 3-hydroxybutyryl-CoA epimerase: FJ695_24745; 3-hydroxyacyl-CoA dehydrogenase: FJ695_02560, FJ695_21870.
28) Acetoacetyl-CoA <=> Acetyl-CoA. 2 Acetyl-CoA <=> CoA + Acetoacetyl-CoA (R00238, EC 2.3.1.9). Catalysed by acetyl-CoA C-acetyltransferase: FJ695_27330, FJ695_03490, FJ695_03690, FJ695_05410, FJ695_15615, FJ695_17835, FJ695_21865, FJ695_24740, FJ695_24900.

[Further reactions]
Hexadecanoic acid <=> Palmitoyl-CoA. ATP + Hexadecanoic acid + CoA <=> AMP + Palmitoyl-CoA + Diphosphate (R01280, EC 6.2.1.3). Catalysed by long-chain-fatty-acid---CoA ligase: FJ695_02865, FJ695_03500, FJ695_07190, FJ695_13200, FJ695_25395, FJ695_21840, FJ695_22885.
(S)-3-Hydroxybutanoyl-CoA <=> (R)-3-Hydroxybutanoyl-CoA (R03276, EC 5.1.2.3). Catalysed by 3-hydroxyacyl-CoA dehydrogenase / enoyl-CoA hydratase / 3-hydroxybutyryl-CoA epimerase: FJ695_24745.
Glutaryl-CoA => Crotonoyl-CoA. Glutaryl-CoA + FAD <=> FADH2 + Crotonoyl-CoA + CO2 (R02487, EC 1.3.8.6). Catalysed by glutaryl-CoA dehydrogenase: FJ695_02610.
Primary alcohol <=> Aldehyde. Primary alcohol + NAD+ <=> Aldehyde + NADH + H+ (R00623, EC 1.1.1.1). Catalysed by S-(hydroxymethyl)glutathione dehydrogenase / alcohol dehydrogenase: FJ695_19225.
Aldehyde <=> Fatty acid. Aldehyde + NAD+ + H2O <=> Fatty acid + NADH + H+ (R00631, EC 1.2.1.3). Catalysed by aldehyde dehydrogenase (NAD+): FJ695_03235, FJ695_08850, FJ695_16860, FJ695_25380, FJ695_25625.
Oxidized rubredoxin => Reduced rubredoxin. 2 Reduced rubredoxin + NAD+ + H+ <=> 2 Oxidized rubredoxin + NADH (R02000, EC 1.18.1.3). Catalysed by 3-phenylpropionate/trans-cinnamate dioxygenase ferredoxin reductase component: FJ695_06880.

[Modules complete in this genome]
beta-Oxidation, acyl-CoA synthesis (M00086)
beta-Oxidation (M00087)
